One subsystem of Lactobacillus nagelii DSM 13675 (Tjmoutinho/Lactobacillus), a genome-scale metabolic model of Liquorilactobacillus nagelii DSM 13675: 3 reactions and 2 genes.
The model file names no subsystems; reactions are grouped by the subsystem or pathway that their identifiers have in BiGG, VMH, KEGG or MetaCyc, so a group may be only a fragment of its pathway.

1. rxn07680, EC 1.1.1.211, 1.1.1.35
   NAD + 3-Hydroxy-OPC8-CoA <=> NADH + H+ + 3-Oxo-OPC8-CoA  (cytosol)
   Genes: 1122150_._3_._peg_._591 or 1122150_._3_._peg_._592

2. rxn07688, EC 1.1.1.211, 1.1.1.35
   NAD + 3-Hydroxy-OPC4-CoA <=> NADH + H+ + 3-Oxo-OPC4-CoA  (cytosol)
   Genes: 1122150_._3_._peg_._591 or 1122150_._3_._peg_._592

3. rxn07684, EC 1.1.1.211, 1.1.1.35
   NAD + 3-Hydroxy-OPC6-CoA <=> NADH + H+ + 3-Oxo-OPC6-CoA  (cytosol)
   Genes: 1122150_._3_._peg_._591 or 1122150_._3_._peg_._592

Genes: 1122150_._3_._peg_._591, 1122150_._3_._peg_._592

Subsystem: alpha-Linolenic acid metabolism